Btheta.tcds.top5.gramNegN.cim8.manual (NoraBeier/cAAMsGEMs_of_SIHUMIx): Pyrimidine metabolism
Organism: an organism or community that the file does not name
20 reactions and 6 genes.
The model file names no subsystems; reactions are grouped by the subsystem or pathway that their identifiers have in BiGG, VMH, KEGG or MetaCyc, so a group may be only a fragment of its pathway.

- Cytidine + DATP => CMP + DADP + H+ in the cytosol. DATP:cytidine 5'-phosphotransferase (EC 2.7.1.48), encoded by lcl_CP040530_1_prot_QMW84973_1_405.
- DATP + Uridine => DADP + H+ + UMP in the cytosol. DATP:uridine 5'-phosphotransferase (EC 2.7.1.48), encoded by lcl_CP040530_1_prot_QMW84973_1_405.
- DCMP + H2O + H+ => DUMP + Ammonium in the cytosol. DCMP deaminase (EC 3.5.4.12), encoded by lcl_CP040530_1_prot_QMW86601_1_2170.
- Cytidine + DGTP => CMP + DGDP + H+ in the cytosol. DGTP:cytidine 5'-phosphotransferase (EC 2.7.1.48), encoded by lcl_CP040530_1_prot_QMW84973_1_405.
- DGTP + Uridine => DGDP + H+ + UMP in the cytosol. DGTP:uridine 5'-phosphotransferase (EC 2.7.1.48), encoded by lcl_CP040530_1_prot_QMW84973_1_405.
- 5,6-dihydrouracil + H2O => N-Carbamoyl-beta-alanine + H+ in the cytosol. Dihydropyrimidinase (EC 3.5.2.2), no gene assigned.
- N-Carbamoyl-beta-alanine + H2O + 2 H+ => Beta-Alanine + CO2 + Ammonium in the cytosol. Beta-ureidopropionase (EC 3.5.1.6), encoded by lcl_CP040530_1_prot_QMW87833_1_3529.
- Cytidine + DTTP => CMP + DTDP + H+ in the cytosol. DTTP:cytidine 5'-phosphotransferase (EC 2.7.1.48), encoded by lcl_CP040530_1_prot_QMW84973_1_405.
- DTTP + Uridine => DTDP + H+ + UMP in the cytosol. DTTP:uridine 5'-phosphotransferase (EC 2.7.1.48), encoded by lcl_CP040530_1_prot_QMW84973_1_405.
- CTP + Reduced FMN => DCTP + FMN + H2O in the cytosol. RNTR3_2, encoded by lcl_CP040530_1_prot_QMW88939_1_4752.
- Cytidine + DCTP => CMP + DCDP + H+ in the cytosol. DCTP:cytidine 5'-phosphotransferase (EC 2.7.1.48), encoded by lcl_CP040530_1_prot_QMW84973_1_405.
- DCTP + Uridine => DCDP + H+ + UMP in the cytosol. DCTP:uridine 5'-phosphotransferase (EC 2.7.1.48), encoded by lcl_CP040530_1_prot_QMW84973_1_405.
- Reduced FMN + UTP => DUTP + FMN + H2O in the cytosol. RNTR4_2, encoded by lcl_CP040530_1_prot_QMW88939_1_4752.
- Cytidine + DUTP <=> CMP + DUDP + H+ in the cytosol. DUTP:cytidine 5'-phosphotransferase (EC 2.7.1.48), encoded by lcl_CP040530_1_prot_QMW84973_1_405.
- DUTP + Uridine => DUDP + H+ + UMP in the cytosol. DUTP:uridine 5'-phosphotransferase (EC 2.7.1.48), encoded by lcl_CP040530_1_prot_QMW84973_1_405.
- Cytidine + UTP => CMP + H+ + UDP in the cytosol. UTP:cytidine 5'-phosphotransferase (EC 2.7.1.48), encoded by lcl_CP040530_1_prot_QMW84973_1_405.
- Uridine + UTP => H+ + UDP + UMP in the cytosol. UTP:uridine 5'-phosphotransferase (EC 2.7.1.48), encoded by lcl_CP040530_1_prot_QMW84973_1_405.
- Cytidine + ITP => CMP + H+ + IDP in the cytosol. ITP:cytidine 5'-phosphotransferase (EC 2.7.1.48), encoded by lcl_CP040530_1_prot_QMW84973_1_405 or lcl_CP040530_1_prot_QMW87249_1_2898.
- H+ + IDP + Phosphoenolpyruvate => ITP + Pyruvate in the cytosol. Pyruvate kinase(5) (EC 2.7.1.40), encoded by lcl_CP040530_1_prot_QMW85275_1_731.
- ITP + Uridine => H+ + IDP + UMP in the cytosol. Uridine kinase (ITP:Uridine) (EC 2.7.1.48), encoded by lcl_CP040530_1_prot_QMW84973_1_405 or lcl_CP040530_1_prot_QMW87249_1_2898.

Genes: lcl_CP040530_1_prot_QMW87833_1_3529, lcl_CP040530_1_prot_QMW84973_1_405, lcl_CP040530_1_prot_QMW86601_1_2170, lcl_CP040530_1_prot_QMW87249_1_2898, lcl_CP040530_1_prot_QMW85275_1_731, lcl_CP040530_1_prot_QMW88939_1_4752